Fatty Acid Metabolism in an organism or community that the file does not name
Subsystem of Model Exported from COBRA Toolbox (Rimmi-K/chkn26), a genome-scale metabolic model of an organism or community that the file does not name. It holds 7 reactions and 10 genes.
The model file names no subsystems; reactions are grouped by the subsystem or pathway that their identifiers have in BiGG, VMH, KEGG or MetaCyc, so a group may be only a fragment of its pathway.

1. Malonyl-CoA-ACP transacylase, mitochondrial (MCOATAm), EC 2.3.1.39
   acyl carrier protein + Malonyl-CoA <=> CoA + Malonyl-[acyl-carrier protein]  (mitochondria)
   Genes: G_427934

2. fatty-acyl-ACP hydrolase (FA180ACPH), EC 3.2.1.21
   H2O + Octadecanoyl-ACP (n-C18:0ACP) <=> acyl carrier protein + H+ + Octadecanoate (n-C18:0)  (cytosol)
   Genes: G_420532

3. fatty-acyl-ACP hydrolase (FA182ACPH), EC 3.1.2.14
   H2O + Octadecynoyl-ACP (n-C18:2ACP) <=> acyl carrier protein + H+ + octadecadienoate (n-C18:2)  (cytosol)
   Genes: G_420532
   Evidence: PMID 9159116

4. dodecenoyl-Coenzyme A delta isomerase (DCIm), EC 5.3.3.8
   trans-Dodec-2-enoyl-CoA <=> cis-dodec-3-enoyl-CoA(4-)  (mitochondria)
   Genes: G_416657 or G_420878

5. Malonyl-CoA Decarboxylase, mitochondrial (MCDm), EC 4.1.1.9
   H+ + Malonyl-CoA => Acetyl-CoA + CO2  (mitochondria)
   Genes: G_415812

6. lipase, extracellular (LPS2e), EC 3.1.1.3
   diglyceride + H2O => R total + H+ + monoacylglycerol 2  (extracellular Space)
   Genes: G_423916 or G_426846 or G_427495 or G_771374

7. Lecithin-cholesterol acyltransferase (LCAT1e)
   Chsterol c + Phosphatidylcholine => lysophosphatidylcholine + cholesterol ester  (extracellular Space)
   Genes: G_396136